Pathway: Novobiocin biosynthesis - Burkholderia pseudomallei MSHR511
KEGG pathway bpsm00401
Organism: Burkholderia pseudomallei MSHR511 (Prokaryotes > Bacteria > Betaproteobacteria > Burkholderia)
Projected from a reference pathway through KEGG orthologs, so not all of it need apply to this organism.
Class: Metabolism > Biosynthesis of other secondary metabolites

## Reactions
L-Tyrosine <=> 3-(4-Hydroxyphenyl)pyruvate. L-Tyrosine + 2-Oxoglutarate <=> 3-(4-Hydroxyphenyl)pyruvate + L-Glutamate (R00734, EC 2.6.1.57, 2.6.1.9). Catalysed by histidinol-phosphate aminotransferase: hisC (BBQ_156), BBQ_5429, hisC (BBQ_2887); aromatic-amino-acid transaminase: BBQ_5837, tyrB (BBQ_3909), tyrB (BBQ_5332).
